Pantothenate and CoA biosynthesis in Lachnospira pectinoschiza
Subsystem of 28052.0 (lanl/friendlyNets), a genome-scale metabolic model of Lachnospira pectinoschiza. It holds 12 reactions and 9 genes.
The model file names no subsystems; reactions are grouped by the subsystem or pathway that their identifiers have in BiGG, VMH, KEGG or MetaCyc, so a group may be only a fragment of its pathway.

1. ATP:pantothenate 4'-phosphotransferase, EC 2.7.1.33
   PAN + ATP => ADP + H+ + 4-phosphopantothenate  (cytosol)
   Genes: WP_055307184.1

2. (R)-4'-Phosphopantothenate:L-cysteine ligase, EC 6.3.2.5
   CTP + L-Cysteine + 4-phosphopantothenate => (R)-4'-Phosphopantothenoyl-L-cysteine + PPi + CMP + 2 H+  (cytosol)
   Genes: WP_022502183.1

3. N-[(R)-4'-Phosphopantothenoyl]-L-cysteine carboxy-lyase, EC 4.1.1.36
   H+ + (R)-4'-Phosphopantothenoyl-L-cysteine => CO2 + Phosphopantetheine  (cytosol)
   Genes: WP_022502183.1

4. ATP:pantetheine-4'-phosphate adenylyltransferase, EC 2.7.7.3
   Phosphopantetheine + ATP => PPi + Dephospho-CoA  (cytosol)
   Genes: WP_055174771.1

5. ATP:dephospho-CoA 3'-phosphotransferase, EC 2.7.1.24
   Dephospho-CoA + ATP => ADP + CoA + H+  (cytosol)
   Genes: WP_055174829.1

6. (R)-4'-Phosphopantothenate:L-cysteine ligase, EC 6.3.2.5, 6.3.2.51
   ATP + L-Cysteine + 4-phosphopantothenate => PPi + AMP + 2 H+ + (R)-4'-Phosphopantothenoyl-L-cysteine  (cytosol)
   Genes: WP_022502183.1

7. ATP:pantothenate 4'-phosphotransferase, EC 2.7.1.33
   N-Pantothenoylcysteine + ATP => ADP + H+ + (R)-4'-Phosphopantothenoyl-L-cysteine  (cytosol)
   Genes: WP_055307184.1

8. (R)-Pantoate:NADP+ 2-oxidoreductase, EC 1.1.1.169
   Pantoate + NADP <=> 2-Dehydropantoate + NADPH + H+  (cytosol)
   Genes: WP_055306226.1 or WP_055307195.1

9. ATP:pantothenate 4'-phosphotransferase, EC 2.7.1.33, 2.7.1.34
   Pantetheine + ATP => ADP + H+ + Phosphopantetheine  (cytosol)
   Genes: WP_055307184.1

10. 2,3-Dihydroxy-3-methylbutanoate:NADP+ oxidoreductase (isomerizing), EC 1.1.1.86
   ALCTT + NADPH + H+ <=> NADP + 2,3-Dihydroxy-isovalerate  (cytosol)
   Genes: WP_055174115.1

11. 2,3-Dihydroxy-3-methylbutanoate hydro-lyase, EC 4.2.1.9
   2,3-Dihydroxy-isovalerate => 3-Methyl-2-oxobutanoate + H2O  (cytosol)
   Genes: WP_055174477.1 or WP_022502746.1

12. CoA:apo-[acyl-carrier-protein] pantetheinephosphotransferase, EC 2.7.8.-, 2.7.8.7
   CoA + apo-ACP => Adenosine 3-5-bisphosphate + ACP  (cytosol)